m9-EX_glc_e7.44-imipenem_60minContext_Model (extrevaro/e-merlin): Reactions with no subsystem
Organism: Pseudomonas putida KT2440
11 reactions and 16 genes.

- 2 Hydrogen peroxide => 2 H2O + O2 in the periplasm. Catalase  periplasm, encoded by PP_0481 or PP_2887.
- Dihydromonapterin + H+ + Nicotinamide adenine dinucleotide - reduced => Nicotinamide adenine dinucleotide + Tetrahydromonapterin in the cytosol. Dihydromonapterin reductase, encoded by PP_2432.
- H+ + Hydrogen peroxide + Nicotinamide adenine dinucleotide - reduced => 2 H2O + Nicotinamide adenine dinucleotide in the cytosol. NADH peroxidase (EC 1.11.1.1), encoded by PP_2439 and PP_2440.
- Acetyl-CoA + Methionine sulfoximine => Coenzyme A + H+ + N Acetylmethionine sulfoximine in the cytosol. L Aminoacid acyltransferase, encoded by PP_4846.
- Acetyl-CoA + L Phosphinothricin => Coenzyme A + H+ + N Acetylphosphinothricin in the cytosol. L Phosphinothricin N acyltransferase, encoded by PP_1924.
- 3'-Phosphoadenylylselenate + Reduced thioredoxin => 2 H+ + Adenosine 3',5'-bisphosphate + Selenite + Oxidized thioredoxin in the cytosol. Phosphoadenylyl selenate reductase  thioredoxin, encoded by (PP_0510 and PP_2328) or (PP_2328 and PP_5069) or (PP_2328 and PP_5215).
- Ethanol + Pyrroloquinoline-quinone => Acetaldehyde + Reduced pyrroloquinoline-quinone in the periplasm. Alcohol dehydrogenase  forward rxn  ethanol   acetaldehyde, encoded by PP_2674.
- Protein disulfide isomerase II (oxidized) + 2 Reduced glutathione => Protein disulfide isomerase II (reduced) + Oxidized glutathione in the periplasm. DsbC:glutathione thiotransferase, encoded by PP_1469.
- Periplasmic disulfide isomerase/thiol-disulphide oxidase (oxidized) + 2 Reduced glutathione => Periplasmic disulfide isomerase/thiol-disulphide oxidase (reduced) + Oxidized glutathione in the periplasm. DsbG:glutathione thiotransferase, encoded by PP_4237.
- Glutaredoxin (oxidized) + 2 Reduced glutathione => Glutaredoxin (reduced) + Oxidized glutathione in the cytosol. Glutaredoxin reductase (EC 1.8.4.2), encoded by PP_2958 or PP_5054.
- 3'-Phosphoadenylylselenate + Glutaredoxin (reduced) => 2 H+ + Glutaredoxin (oxidized) + Adenosine 3',5'-bisphosphate + Selenite in the cytosol. Phosphoadenylyl selenate reductase  glutaredoxin, encoded by (PP_2328 and PP_2958) or (PP_2328 and PP_5054).